Pentose phosphate pathway in Lacticaseibacillus rhamnosus
Subsystem of Lactobacillus rhamnosus strain BPL15 (Tjmoutinho/Lactobacillus), a genome-scale metabolic model of Lacticaseibacillus rhamnosus. It holds 18 reactions and 25 genes.
The model file names no subsystems; reactions are grouped by the subsystem or pathway that their identifiers have in BiGG, VMH, KEGG or MetaCyc, so a group may be only a fragment of its pathway.

1. beta-D-Glucose:NAD+ 1-oxoreductase (rxn01108_c), EC 1.1.1.118, 1.1.1.47
   NAD + beta-D-Glucose ⇌ NADH + H+ + Gluconolactone  (cytosol)
   Genes: 47715__SBML_DOTwSBML_DOT__peg_._1579 or 47715__SBML_DOTwSBML_DOT__peg_._1579

2. beta-D-Glucose:NADP+ 1-oxoreductase (rxn01109_c), EC 1.1.1.119, 1.1.1.47
   NADP + beta-D-Glucose ⇌ NADPH + H+ + Gluconolactone  (cytosol)
   Genes: 47715__SBML_DOTwSBML_DOT__peg_._1579 or 47715__SBML_DOTwSBML_DOT__peg_._1579

3. ATP:D-ribose 5-phosphotransferase (rxn00772_c), EC 2.7.1.15
   ATP + D-Ribose ⇌ ADP + H+ + ribose-5-phosphate  (cytosol)
   Genes: 47715__SBML_DOTwSBML_DOT__peg_._448

4. ATP:D-ribose-5-phosphate diphosphotransferase (rxn00770_c), EC 2.7.6.1
   ATP + ribose-5-phosphate ⇌ AMP + H+ + PRPP  (cytosol)
   Genes: 47715__SBML_DOTwSBML_DOT__peg_._1181 or 47715__SBML_DOTwSBML_DOT__peg_._868

5. D-Ribose 1,5-phosphomutase (rxn00778_c), EC 5.4.2.2, 5.4.2.7
   Ribose 1-phosphate ⇌ ribose-5-phosphate  (cytosol)
   Genes: (47715__SBML_DOTwSBML_DOT__peg_._1403 or 47715__SBML_DOTwSBML_DOT__peg_._511) or 47715__SBML_DOTwSBML_DOT__peg_._2829

6. ATP:2-dehydro-3-deoxy-D-gluconate 6-phosphotransferase (rxn01123_c), EC 2.7.1.178, 2.7.1.45
   ATP + 2-keto-3-deoxygluconate ⇌ ADP + H+ + 2-Keto-3-deoxy-6-phosphogluconate  (cytosol)
   Genes: 47715__SBML_DOTwSBML_DOT__peg_._149 or 47715__SBML_DOTwSBML_DOT__peg_._456

7. 2-dehydro-3-deoxy-D-gluconate-6-phosphate D-glyceraldehyde-3-phosphate-lyase (rxn03884_c), EC 4.1.2.-, 4.1.2.14
   2-Keto-3-deoxy-6-phosphogluconate ⇌ Pyruvate + Glyceraldehyde3-phosphate  (cytosol)
   Genes: (47715__SBML_DOTwSBML_DOT__peg_._1053 or 47715__SBML_DOTwSBML_DOT__peg_._1054 or 47715__SBML_DOTwSBML_DOT__peg_._760 or 47715__SBML_DOTwSBML_DOT__peg_._768) and (47715__SBML_DOTwSBML_DOT__peg_._1054 or 47715__SBML_DOTwSBML_DOT__peg_._768)

8. sedoheptulose-7-phosphate:D-glyceraldehyde-3-phosphate glyceronetransferase (rxn01333_c), EC 2.2.1.2
   Glyceraldehyde3-phosphate + Sedoheptulose7-phosphate ⇌ D-fructose-6-phosphate + D-Erythrose4-phosphate  (cytosol)
   Genes: 47715__SBML_DOTwSBML_DOT__peg_._1027

9. 2-deoxy-D-ribose-5-phosphate acetaldehyde-lyase (D-glyceraldehyde-3-phosphate-forming) (rxn00784_c), EC 4.1.2.4
   deoxyribose-5-phosphate ⇌ Acetaldehyde + Glyceraldehyde3-phosphate  (cytosol)
   Genes: 47715__SBML_DOTwSBML_DOT__peg_._512 or 47715__SBML_DOTwSBML_DOT__peg_._805

10. ATP:(R)-glycerate 2-phosphotransferase (rxn08647_c), EC 2.7.1.-, 2.7.1.165, 2.7.1.31
   ATP + Glycerate ⇌ ADP + H+ + 2-Phospho-D-glycerate  (cytosol)
   Genes: 47715__SBML_DOTwSBML_DOT__peg_._230

11. 2-Deoxy-D-ribose 1-phosphate 1,5-phosphomutase (rxn01986_c), EC 5.4.2.7
   deoxyribose-1-phosphate ⇌ deoxyribose-5-phosphate  (cytosol)
   Genes: 47715__SBML_DOTwSBML_DOT__peg_._1403 or 47715__SBML_DOTwSBML_DOT__peg_._511

12. Deoxyribokinase (rxn01987_c), EC 2.7.1.15
   ADP + H+ + deoxyribose-5-phosphate ⇌ ATP + Thyminose  (cytosol)
   Genes: 47715__SBML_DOTwSBML_DOT__peg_._448

13. ATP:D-Gluconate 6-phosphotransferase (rxn01275_c), EC 2.7.1.12
   ATP + GLCN ⇌ ADP + H+ + 6-Phospho-D-gluconate  (cytosol)
   Genes: 47715__SBML_DOTwSBML_DOT__peg_._544 or 47715__SBML_DOTwSBML_DOT__peg_._544

14. 6-Phospho-D-gluconate:NADP+ 2-oxidoreductase (decarboxylating) (rxn01115_c), EC 1.1.1.351, 1.1.1.44
   NADP + 6-Phospho-D-gluconate → NADPH + CO2 + D-Ribulose5-phosphate  (cytosol)
   Genes: 47715__SBML_DOTwSBML_DOT__peg_._2046 or 47715__SBML_DOTwSBML_DOT__peg_._545

15. D-Ribulose-5-phosphate 3-epimerase (rxn01116_c), EC 5.1.3.1
   D-Ribulose5-phosphate ⇌ D-Xylulose5-phosphate  (cytosol)
   Genes: 47715__SBML_DOTwSBML_DOT__peg_._2106 or 47715__SBML_DOTwSBML_DOT__peg_._714

16. D-Xylulose 5-phosphate D-glyceraldehyde-3-phosphate-lyase (adding phosphate; acetyl-phosphate-forming) (rxn01187_c), EC 4.1.2.22, 4.1.2.9
   Phosphate + D-Xylulose5-phosphate → H2O + Glyceraldehyde3-phosphate + Acetylphosphate  (cytosol)
   Genes: 47715__SBML_DOTwSBML_DOT__peg_._616

17. beta-D-Glucose-6-phosphate:NADP+ 1-oxoreductase (rxn01975_c), EC 1.1.1.49
   NADP + beta-D-Glucose 6-phosphate ⇌ NADPH + H+ + 6-phospho-D-glucono-1-5-lactone  (cytosol)
   Genes: 47715__SBML_DOTwSBML_DOT__peg_._67

18. 6-Phospho-D-glucono-1,5-lactone lactonohydrolase (rxn01476_c), EC 3.1.1.31
   H2O + 6-phospho-D-glucono-1-5-lactone → H+ + 6-Phospho-D-gluconate  (cytosol)
   Genes: 47715__SBML_DOTwSBML_DOT__peg_._2915

Genes: 47715__SBML_DOTwSBML_DOT__peg_._1579, 47715__SBML_DOTwSBML_DOT__peg_._1053, 47715__SBML_DOTwSBML_DOT__peg_._1054, 47715__SBML_DOTwSBML_DOT__peg_._760, 47715__SBML_DOTwSBML_DOT__peg_._768, 47715__SBML_DOTwSBML_DOT__peg_._448, 47715__SBML_DOTwSBML_DOT__peg_._149, 47715__SBML_DOTwSBML_DOT__peg_._456, 47715__SBML_DOTwSBML_DOT__peg_._2106, 47715__SBML_DOTwSBML_DOT__peg_._714, 47715__SBML_DOTwSBML_DOT__peg_._230, 47715__SBML_DOTwSBML_DOT__peg_._2915, 47715__SBML_DOTwSBML_DOT__peg_._1027, 47715__SBML_DOTwSBML_DOT__peg_._1403, 47715__SBML_DOTwSBML_DOT__peg_._511, 47715__SBML_DOTwSBML_DOT__peg_._512, 47715__SBML_DOTwSBML_DOT__peg_._805, 47715__SBML_DOTwSBML_DOT__peg_._1181, 47715__SBML_DOTwSBML_DOT__peg_._868, 47715__SBML_DOTwSBML_DOT__peg_._2046, 47715__SBML_DOTwSBML_DOT__peg_._545, 47715__SBML_DOTwSBML_DOT__peg_._616, 47715__SBML_DOTwSBML_DOT__peg_._544, 47715__SBML_DOTwSBML_DOT__peg_._67, 47715__SBML_DOTwSBML_DOT__peg_._2829